A KEGG organism pathway
Organism: Bifidobacterium breve NCFB 2258 (Prokaryotes > Bacteria > Actinomycetota > Bifidobacterium)
Derived from the reference map by orthology, which does not show that the pathway is active here.

Genes:
  B2258_1635: Protein translocase subunit secY [K03076]
  B2258_1750: Protein translocase subunit secE [K03073]
  B2258_0961: Protein translocase subunit secG [K03075]
  B2258_0980: Protein translocase subunit YajC [K03210]
  B2258_1929: Inner membrane protein (Preprotein translocase subunit YidC) [K03217]
  B2258_1151: Protein translocase subunit secA [K03070; EC 7.4.2.8]
  B2258_0352: Signal recognition particle, subunit FFH/SRP54 [K03106; EC 3.6.5.4]
  B2258_0220: Cell division protein ftsY [K03110]
  B2258_0381: Signal peptidase I [K03100; EC 3.4.21.89]
  B2258_1274: Lipoprotein signal peptidase [K03101; EC 3.4.23.36]

The pathway described above: Protein export - Bifidobacterium breve NCFB 2258
KEGG pathway bbrn03060
Class: Genetic Information Processing > Folding, sorting and degradation
